Tyrosine, Tryptophan, and Phenylalanine Metabolism in an organism or community that the file does not name
Subsystem of curated_model_2017_09_20_15:41:54 (gulermalaria/iPfal17_curation), a genome-scale metabolic model of an organism or community that the file does not name. It holds 10 reactions and 8 genes.
The model file names no subsystems; reactions are grouped by the subsystem or pathway that their identifiers have in BiGG, VMH, KEGG or MetaCyc, so a group may be only a fragment of its pathway.

reaction | equation | compartment | EC | gene rule | PMID
phenylalanine(histidine) transaminase | 2_Oxoglutarate + L_Phenylalanine <-> L_Glutamate + Phenylpyruvate | cytoplasm | 2.6.1.1, 2.6.1.5, 2.6.1.57 | PFB0200c | -
Tyrosine transaminase | 2_Oxoglutarate + L_Tyrosine <-> 3 4 Hydroxyphenyl pyruvate + L_Glutamate | cytoplasm | 2.6.1.1, 2.6.1.5, 2.6.1.57 | PFB0200c | -
3-deoxy-7-phosphoheptulonate synthase | D Erythrose 4 phosphate + H2O + Phosphoenolpyruvate -> 2 Dehydro 3 deoxy D arabino heptonate 7 phosphate + Phosphate | cytoplasm | 2.5.1.54 | - | -
3-dehydroquinate synthase | 2 Dehydro 3 deoxy D arabino heptonate 7 phosphate -> 3_Dehydroquinate + Phosphate | cytoplasm | 4.2.3.4 | - | -
3-dehydroquinate dehydratase | 3_Dehydroquinate -> 3_Dehydroshikimate + H2O | cytoplasm | 4.2.1.10 | - | -
shikimate dehydrogenase | 3_Dehydroshikimate + H + Nicotinamide adenine dinucleotide phosphate reduced <-> NADP+ + Shikimate | cytoplasm | 1.1.1.25, 1.1.1.282 | - | -
Shikimate kinase | ATP + Shikimate -> ADP + H + Shikimate 5 phosphate | cytoplasm | 2.7.1.71 | PF02_0059 and PF02_0060 and PF3D7_0206400 and PFB0279w and PFB0280w | -
3-phosphoshikimate 1-carboxyvinyltransferase | Phosphoenolpyruvate + Shikimate 5 phosphate <-> 5 O 1 Carboxyvinyl 3 phosphoshikimate + Phosphate | cytoplasm | 2.5.1.19 | PFB0280w | -
chorismate synthase | 5 O 1 Carboxyvinyl 3 phosphoshikimate -> chorismate + Phosphate | cytoplasm | 4.2.3.5 | PFF1105c | -
anthranilate synthase | chorismate + L_Glutamine -> Anthranilate + L_Glutamate + H + Pyruvate | cytoplasm | 4.1.3.27 | MAL13P1_319 | -

Genes: PFB0200c, MAL13P1_319, PFF1105c, PFB0280w, PF02_0059, PF02_0060, PF3D7_0206400, PFB0279w